Methionine and cysteine metabolism in Capnocytophaga sp oral taxon 338 str F0234
Subsystem of AGORA2 Capnocytophaga sp oral taxon 338 str F0234, a genome-scale metabolic model of Capnocytophaga sp oral taxon 338 str F0234, version 2.01. It holds 18 reactions and 13 genes.

1. Methyltransferase, EC 2.1.1.-
   5 Methyltetrahydropteroyltri L glutamate + S-Adenosyl-L-homocysteine + H+ ⇌ S-Adenosyl-L-methionine + Tetrahydropteroyltri L glutamate  (cytosol)
   Genes: HMPREF9071_RS07735

2. S-adenosylhomocysteine nucleosidase reversible, EC 3.2.2.9
   S-Adenosyl-L-homocysteine + H2O ⇌ Adenine + S-Ribosyl-L-homocysteine  (cytosol)
   Genes: HMPREF9071_RS02505 and HMPREF9071_RS02505

3. S-ribosylhomocysteine cleavage enzyme, EC 4.4.1.21
   S-Ribosyl-L-homocysteine → 4,5-dihydroxy-2,3-pentanedione + L-homocysteine  (cytosol)
   Genes: HMPREF9071_RS10685

4. O-Acetyl-L-homoserine acetate-lyase, EC 2.5.1.49
   O-Acetyl-L-homoserine + Reduced thioredoxin + thiosulfate(2-) ⇌ Acetate + H+ + L-homocysteine + Sulfite + Oxidized thioredoxin  (cytosol)
   Genes: HMPREF9071_RS11085

5. cysteine synthase (Thiosulfate), EC 2.5.1.47
   O-Acetyl-L-serine + Reduced thioredoxin + thiosulfate(2-) ⇌ Acetate + L-cysteine + H+ + Sulfite + Oxidized thioredoxin  (cytosol)
   Genes: HMPREF9071_RS11205

6. Cysteine Desulfhydrase, EC 4.4.1.1
   L-cysteine + H2O → Hydrogen sulfide + Ammonium + Pyruvate  (cytosol)
   Genes: HMPREF9071_RS01905 or HMPREF9071_RS08495

7. O-acetylhomoserine (thiol)-lyase, EC 2.5.1.49
   O-Acetyl-L-homoserine + Hydrogen sulfide → Acetate + H+ + L-homocysteine  (cytosol)
   Genes: HMPREF9071_RS11085

8. Cystathionine Beta-Synthase, EC 4.2.1.22
   L-homocysteine + L-serine → L-cystathionine + H2O  (cytosol)
   Genes: HMPREF9071_RS10375

9. Cystathionine G-Lyase, EC 4.4.1.1
   L-cystathionine + H2O → 2-Oxobutanoate + L-cysteine + Ammonium  (cytosol)
   Genes: HMPREF9071_RS01905

10. cystathionine b-lyase, EC 4.4.1.8
   L-cystathionine + H2O → L-homocysteine + Ammonium + Pyruvate  (cytosol)
   Genes: HMPREF9071_RS08495

11. 5 methyltetrahydropteroyltriglutamate homocysteine S methyltransferase, EC 2.1.1.14
   5 Methyltetrahydropteroyltri L glutamate + L-homocysteine → L-methionine + Tetrahydropteroyltri L glutamate  (cytosol)
   Genes: HMPREF9071_RS07735

12. Methionine Adenosyltransferase, EC 2.5.1.6
   ATP + H2O + L-methionine → S-Adenosyl-L-methionine + phosphate + Diphosphate  (cytosol)
   Genes: HMPREF9071_RS08075

13. L-methionine-S-oxide reductase, reversible, EC 1.8.4.13, 1.8.4.14
   L-Methionine Sulfoxide + Reduced thioredoxin ⇌ H2O + L-methionine + Oxidized thioredoxin  (cytosol)
   Genes: HMPREF9071_RS09780

14. cysteine synthase, EC 2.5.1.47
   O-Acetyl-L-serine + Hydrogen sulfide → Acetate + L-cysteine + H+  (cytosol)
   Genes: HMPREF9071_RS11205

15. O-succinylhomoserine lyase (H2S), irreversible, EC 4.2.99.9
   Hydrogen sulfide + O-Succinyl-L-homoserine → H+ + L-homocysteine + Succinate  (cytosol)
   Genes: HMPREF9071_RS11085

16. RE3009C
   Phosphoadenosine phosphosulfate + Reduced thioredoxin → 2 H+ + adenosine 3,5-bismonophosphate(4-) + Sulfite + Oxidized thioredoxin  (cytosol)
   Genes: HMPREF9071_RS05180 and HMPREF9071_RS05180

17. Serine acetyltransferase (EC 2.3.1.30)
   Acetyl-CoA + L-serine → O-Acetyl-L-serine + CoA  (cytosol)
   Genes: HMPREF9071_RS11200

18. L-Serine Ammonia-Lyase Ec:4.3.1.17
   L-serine → Ammonium + Pyruvate  (cytosol)
   Genes: HMPREF9071_RS07745 and HMPREF9071_RS07745